Transport in Elusimicrobium minutum Pei191
Subsystem of Elusimicrobium minutum Pei191 (ModelSEED/ProjectNotebooks), a genome-scale metabolic model of Elusimicrobium minutum Pei191. It holds 63 reactions and 28 genes.
The model file names no subsystems; reactions are grouped by the subsystem or pathway that their identifiers have in BiGG, VMH, KEGG or MetaCyc, so a group may be only a fragment of its pathway.

reaction | equation | compartment | EC | gene rule | PMID
rxn05166: Cobalt-ABC transport | H2O [cytosol] + ATP [cytosol] + Co2+ [extracellular space] → Co2+ [cytosol] + ADP [cytosol] + Phosphate [cytosol] + H+ [cytosol] | several | - | GAP | -
rxn10537: glycine reversible transport via sodium symport | Glycine [extracellular space] + Na+ [extracellular space] ⇌ Na+ [cytosol] + Glycine [cytosol] | several | - | peg_700 | -
rxn05175: Spermidine-ABC transport | H2O [cytosol] + ATP [cytosol] + Spermidine [extracellular space] → Spermidine [cytosol] + ADP [cytosol] + Phosphate [cytosol] + H+ [cytosol] | several | 3.6.3.31 | GAP | -
rxn05149: Manganese-ABC transport | H2O [cytosol] + Mn2+ [extracellular space] + ATP [cytosol] → ADP [cytosol] + Phosphate [cytosol] + H+ [cytosol] + Mn2+ [cytosol] | several | 3.6.3.35, 3.A.1.15.-, 7.2.2.c | GAP | -
rxn10344: Lead (Pb+2) ABC transporter | H2O [cytosol] + ATP [cytosol] + Pb [cytosol] → ADP [cytosol] + Phosphate [cytosol] + H+ [cytosol] + Pb [extracellular space] | several | - | peg_1194 | -
rxn10343: Mercury (Hg+2) ABC transporter | Hg2+ [cytosol] + H2O [cytosol] + ATP [cytosol] → Hg2+ [extracellular space] + ADP [cytosol] + Phosphate [cytosol] + H+ [cytosol] | several | - | peg_1194 | -
rxn10136: 4-aminobutyrate/glutamate antiport | L-Glutamate [extracellular space] + GABA [cytosol] ⇌ GABA [extracellular space] + L-Glutamate [cytosol] | several | - | peg_739 | -
rxn10124: NADH dehydrogenase (demethylmenaquinone-8 & 2.8 protons) | 2-Demethylmenaquinone 8 [cytosol] + NADH [cytosol] + 3.8 H+ [cytosol] ⇌ 2-Demethylmenaquinol 8 [cytosol] + NAD [cytosol] + 2.8 H+ [extracellular space] | several | 1.6.5.3 | peg_1181 | -
rxn10123: NADH dehydrogenase (menaquinone-8 & 2 protons) | Menaquinone 8 [cytosol] + NADH [cytosol] + 3 H+ [cytosol] ⇌ Menaquinol 8 [cytosol] + NAD [cytosol] + 2 H+ [extracellular space] | several | 1.6.5.3 | peg_1181 | -
rxn10122: NADH dehydrogenase (ubiquinone-8 & 3.5 protons) | Ubiquinone-8 [cytosol] + NADH [cytosol] + 4.5 H+ [cytosol] ⇌ NAD [cytosol] + 3.5 H+ [extracellular space] + Ubiquinol-8 [cytosol] | several | 1.6.5.3 | peg_1187 or peg_1190 or peg_1182 or peg_1181 | -
rxn05195: Fe3+-ABC transport | H2O [cytosol] + ATP [cytosol] + fe3 [extracellular space] → fe3 [cytosol] + ADP [cytosol] + Phosphate [cytosol] + H+ [cytosol] | several | 3.6.3.30, 7.2.2.e | UNIVERSAL | -
rxn10571: magnesium transport via ABC system | H2O [cytosol] + Mg [extracellular space] + ATP [cytosol] → ADP [cytosol] + Phosphate [cytosol] + Mg [cytosol] + H+ [cytosol] | several | 3.6.3.2, 7.2.2.m | UNIVERSAL | -
rxn05607: maltose transport via PEP:Pyr PTS | Maltose [extracellular space] + Phosphoenolpyruvate [cytosol] ⇌ maltose-6-phosphate [cytosol] + Pyruvate [cytosol] | several | - | peg_967 | -
rxn05610: D-mannose transport via PEP:Pyr PTS | D-Mannose [extracellular space] + Phosphoenolpyruvate [cytosol] ⇌ Pyruvate [cytosol] + D-mannose-6-phosphate [cytosol] | several | - | peg_132 and peg_133 | -
rxn05226: Glucose-phosphotransferase (PTS) system | Phosphoenolpyruvate [cytosol] + D-Glucose [extracellular space] ⇌ Pyruvate [cytosol] + D-glucose-6-phosphate [cytosol] | several | - | peg_967 | -
rxn05485: N-Acetyl-D-glucosamine transport via PEP:Pyr PTS | N-Acetyl-D-glucosamine [extracellular space] + Phosphoenolpyruvate [cytosol] ⇌ Pyruvate [cytosol] + N-Acetyl-D-glucosamine 6-phosphate [cytosol] | several | - | peg_1408 | -
rxn10180: Pantothenate sodium symporter | PAN [extracellular space] + Na+ [extracellular space] ⇌ Na+ [cytosol] + PAN [cytosol] | several | - | GAP | -
rxn05616: magnesium transport in/out via permease (no H+) | Mg [extracellular space] → Mg [cytosol] | several | 1.A.35.-.- | peg_572 | -
rxn10168: Potassium ABC transporter | H2O [cytosol] + ATP [cytosol] + K+ [extracellular space] → K+ [cytosol] + ADP [cytosol] + Phosphate [cytosol] + H+ [cytosol] | several | 3.6.3.10, 3.6.3.12, 7.2.2.d | GAP | -
rxn10163: Tetradecanoate transport via proton symport | Myristic acid [extracellular space] + H+ [extracellular space] ⇌ Myristic acid [cytosol] + H+ [cytosol] | several | - | peg_1043 or peg_952 | -
rxn10162: Hexadecanoate transport via proton symport | Palmitate [extracellular space] + H+ [extracellular space] ⇌ Palmitate [cytosol] + H+ [cytosol] | several | - | peg_1043 or peg_952 | -
rxn10161: Octadecanoate transport via proton symport | ocdca [extracellular space] + H+ [extracellular space] ⇌ ocdca [cytosol] + H+ [cytosol] | several | - | peg_1043 or peg_952 | -
rxn05680: Xanthosine transport via proton symport | Xanthosine [extracellular space] + H+ [extracellular space] ⇌ Xanthosine [cytosol] + H+ [cytosol] | several | - | peg_140 | -
rxn05467: CO2 transport via diffusion | CO2 [extracellular space] ⇌ CO2 [cytosol] | several | - | none (spontaneous) | -
rxn05468: O2 transport via diffusion | O2 [extracellular space] ⇌ O2 [cytosol] | several | - | none (spontaneous) | -
rxn05645: riboflavin transport in/out via proton symport | Riboflavin [extracellular space] + H+ [extracellular space] ⇌ H+ [cytosol] + Riboflavin [cytosol] | several | - | GAP | -
rxn05663: L-tryptophan transport in via proton symport | H+ [extracellular space] + L-Tryptophan [extracellular space] ⇌ L-Tryptophan [cytosol] + H+ [cytosol] | several | 2.A.3.1.- | GAP | -
rxn05669: L-valine transport in via proton symport | L-Valine [extracellular space] + H+ [extracellular space] ⇌ L-Valine [cytosol] + H+ [cytosol] | several | - | GAP | -
rxn05667: Urea transport via facilitate diffusion | Urea [extracellular space] ⇌ Urea [cytosol] | several | - | none (spontaneous) | -
rxn05651: sulfate transport in via proton symport | Sulfate [extracellular space] + H+ [extracellular space] ⇌ Sulfate [cytosol] + H+ [cytosol] | several | 2.A.53.-.- | peg_415 | -
rxn09657: Thiamine transport in via proton symport | Thiamin [extracellular space] + H+ [extracellular space] → Thiamin [cytosol] + H+ [cytosol] | several | - | GAP | -
rxn05244: Branched chain amino acid:H+ symporter (Isoleucine) | L-Isoleucine [extracellular space] + H+ [extracellular space] ⇌ L-Isoleucine [cytosol] + H+ [cytosol] | several | - | GAP | -
rxn10821: Ca ATPase | H2O [cytosol] + ATP [cytosol] + 2 Ca2+ [cytosol] ⇌ 2 Ca2+ [extracellular space] + ADP [cytosol] + Phosphate [cytosol] + H+ [extracellular space] | several | - | GAP | -
rxn05255: FOLt | Folate [extracellular space] + H+ [extracellular space] ⇌ Folate [cytosol] + H+ [cytosol] | several | - | GAP | -
rxn10473: chlorideion transport out via diffusion | Cl- [extracellular space] ⇌ Cl- [cytosol] | several | - | peg_1214 | -
rxn12850: Gly-Phe ABC transporters | H2O [cytosol] + Gly-Phe [extracellular space] + ATP [cytosol] → Gly-Phe [cytosol] + ADP [cytosol] + Phosphate [cytosol] | several | 3.A.1.5.- | peg_1289 or peg_1292 or peg_137 or peg_1291 or peg_1290 | -
rxn12851: Gly-Try ABC transporters | H2O [cytosol] + ATP [cytosol] + Gly-Tyr [extracellular space] → Gly-Tyr [cytosol] + ADP [cytosol] + Phosphate [cytosol] | several | 3.A.1.5.- | peg_1289 or peg_1292 or peg_137 or peg_1291 or peg_1290 | -
rxn12848: Gly-Cys ABC transporters | H2O [cytosol] + Gly-Cys [extracellular space] + ATP [cytosol] → ADP [cytosol] + Phosphate [cytosol] + Gly-Cys [cytosol] | several | 3.A.1.5.- | peg_1289 or peg_1292 or peg_137 or peg_1291 or peg_1290 | -
rxn12849: Gly-Leu ABC transporters | H2O [cytosol] + ATP [cytosol] + Gly-Leu [extracellular space] → ADP [cytosol] + Phosphate [cytosol] + Gly-Leu [cytosol] | several | 3.A.1.5.- | peg_1289 or peg_1292 or peg_137 or peg_1291 or peg_1290 | -
rxn05312: PIt6 | Phosphate [cytosol] + H+ [cytosol] → Phosphate [extracellular space] + H+ [extracellular space] | several | 2.A.20.-.- | peg_45 | -
rxn05319: H2Ot5 | H2O [cytosol] → H2O [extracellular space] | several | - | none (spontaneous) | -
rxn05313: PIt8 | Phosphate [extracellular space] + 3 Na+ [extracellular space] ⇌ 3 Na+ [cytosol] + Phosphate [cytosol] | several | 2.A.58.-.- | peg_488 | -
rxn05555: iron (II) transport via ABC system | H2O [cytosol] + Fe2+ [extracellular space] + ATP [cytosol] → ADP [cytosol] + Phosphate [cytosol] + Fe2+ [cytosol] + H+ [cytosol] | several | - | peg_1123 | -
rxn05315: ZN2t4 | Zn2+ [cytosol] + K+ [extracellular space] + H+ [extracellular space] ⇌ K+ [cytosol] + Zn2+ [extracellular space] + H+ [cytosol] | several | - | peg_955 | -
rxn05516: cadmium transport out via ABC system | H2O [cytosol] + ATP [cytosol] + Cd2+ [cytosol] → Cd2+ [extracellular space] + ADP [cytosol] + Phosphate [cytosol] + H+ [cytosol] | several | 3.6.3.3, 3.6.3.46, 3.A.3.-.- | peg_1194 | -
rxn05517: cadminum transport out via antiport | K+ [extracellular space] + Cd2+ [cytosol] + H+ [extracellular space] ⇌ Cd2+ [extracellular space] + K+ [cytosol] + H+ [cytosol] | several | - | peg_955 | -
rxn05540: Dipeptide transport via ABC system (ala-gln) | H2O [cytosol] + Ala-Gln [extracellular space] + ATP [cytosol] → Ala-Gln [cytosol] + ADP [cytosol] + Phosphate [cytosol] + H+ [cytosol] | several | 3.6.3.23, 3.A.1.5.- | peg_1289 or peg_1292 or peg_137 or peg_1291 or peg_1290 | -
rxn05541: Dipeptide transport via ABC system (ala-glu) | H2O [cytosol] + ala-L-glu-L [extracellular space] + ATP [cytosol] → ala-L-glu-L [cytosol] + ADP [cytosol] + Phosphate [cytosol] + H+ [cytosol] | several | 3.A.1.5.- | peg_1289 or peg_1292 or peg_137 or peg_1291 or peg_1290 | -
rxn05542: Dipeptide transport via ABC system (ala-gly) | H2O [cytosol] + ATP [cytosol] + L-alanylglycine [extracellular space] → ADP [cytosol] + Phosphate [cytosol] + H+ [cytosol] + L-alanylglycine [cytosol] | several | 3.6.3.23, 3.A.1.5.- | peg_1289 or peg_1292 or peg_137 or peg_1291 or peg_1290 | -
rxn05543: Dipeptide transport via ABC system (ala-his) | H2O [cytosol] + ATP [cytosol] + Ala-His [extracellular space] → ADP [cytosol] + Phosphate [cytosol] + Ala-His [cytosol] + H+ [cytosol] | several | 3.6.3.23, 3.A.1.5.- | peg_1289 or peg_1292 or peg_137 or peg_1291 or peg_1290 | -
rxn05544: Dipeptide transport via ABC system (ala-leu) | H2O [cytosol] + ATP [cytosol] + Ala-Leu [extracellular space] → ADP [cytosol] + Phosphate [cytosol] + H+ [cytosol] + Ala-Leu [cytosol] | several | 3.6.3.23, 3.A.1.5.- | peg_1289 or peg_1292 or peg_137 or peg_1291 or peg_1290 | -
rxn05545: Dipeptide transport via ABC system (ala-thr) | H2O [cytosol] + ala-L-Thr-L [extracellular space] + ATP [cytosol] → ADP [cytosol] + Phosphate [cytosol] + ala-L-Thr-L [cytosol] + H+ [cytosol] | several | 3.A.1.5.- | peg_1289 or peg_1292 or peg_137 or peg_1291 or peg_1290 | -
rxn05546: Dipeptide transport via ABC system (gly-asn) | H2O [cytosol] + ATP [cytosol] + gly-asn-L [extracellular space] → gly-asn-L [cytosol] + ADP [cytosol] + Phosphate [cytosol] + H+ [cytosol] | several | 3.A.1.5.- | peg_1289 or peg_1292 or peg_137 or peg_1291 or peg_1290 | -
rxn05547: Dipeptide transport via ABC system (gly-gln) | Gly-Gln [extracellular space] + H2O [cytosol] + ATP [cytosol] → ADP [cytosol] + Phosphate [cytosol] + Gly-Gln [cytosol] + H+ [cytosol] | several | 3.6.3.23, 3.A.1.5.- | peg_1289 or peg_1292 or peg_137 or peg_1291 or peg_1290 | -
rxn05537: Dipeptide transport via ABC system (gly-asp) | H2O [cytosol] + gly-asp-L [extracellular space] + ATP [cytosol] → gly-asp-L [cytosol] + ADP [cytosol] + Phosphate [cytosol] + H+ [cytosol] | several | 3.6.3.23 | peg_1289 or peg_1292 or peg_137 or peg_1291 or peg_1290 | -
rxn05538: Dipeptide transport via ABC system (gly-pro-L) | gly-pro-L [extracellular space] + H2O [cytosol] + ATP [cytosol] → gly-pro-L [cytosol] + ADP [cytosol] + Phosphate [cytosol] + H+ [cytosol] | several | 3.A.1.5.- | peg_1289 or peg_1292 or peg_137 or peg_1291 or peg_1290 | -
rxn05539: Dipeptide transport via ABC system (cgly) | H2O [cytosol] + ATP [cytosol] + Cys-Gly [extracellular space] → Cys-Gly [cytosol] + ADP [cytosol] + Phosphate [cytosol] + H+ [cytosol] | several | 3.6.3.23, 3.A.1.5.- | peg_1289 or peg_1292 or peg_137 or peg_1291 or peg_1290 | -
rxn05533: Dipeptide transport via ABC system (ala-asp) | H2O [cytosol] + ATP [cytosol] + ala-L-asp-L [extracellular space] → ala-L-asp-L [cytosol] + ADP [cytosol] + Phosphate [cytosol] + H+ [cytosol] | several | 3.6.3.23, 3.A.1.5.- | peg_1289 or peg_1292 or peg_137 or peg_1291 or peg_1290 | -
rxn05534: Dipeptide transport via ABC system (gly-glu) | H2O [cytosol] + ATP [cytosol] + gly-glu-L [extracellular space] → gly-glu-L [cytosol] + ADP [cytosol] + Phosphate [cytosol] + H+ [cytosol] | several | - | peg_1289 or peg_1292 or peg_137 or peg_1291 or peg_1290 | -
rxn05535: Dipeptide transport via ABC system (gly-met) | H2O [cytosol] + ATP [cytosol] + Gly-Met [extracellular space] → Gly-Met [cytosol] + ADP [cytosol] + Phosphate [cytosol] + H+ [cytosol] | several | 3.6.3.23, 3.A.1.5.- | peg_1289 or peg_1292 or peg_137 or peg_1291 or peg_1290 | -
rxn05536: Dipeptide transport via ABC system (met-ala) | H2O [cytosol] + ATP [cytosol] + met-L-ala-L [extracellular space] → ADP [cytosol] + Phosphate [cytosol] + met-L-ala-L [cytosol] + H+ [cytosol] | several | 3.A.1.5.- | peg_1289 or peg_1292 or peg_137 or peg_1291 or peg_1290 | -
rxn10481: Copper transport via ABC system | Cu2+ [extracellular space] + H2O [cytosol] + ATP [cytosol] → Cu2+ [cytosol] + ADP [cytosol] + Phosphate [cytosol] + H+ [cytosol] | several | - | peg_1194 | -
rxn05528: Copper export via ATPase | Cu2+ [cytosol] + H2O [cytosol] + ATP [cytosol] → Cu2+ [extracellular space] + ADP [cytosol] + Phosphate [cytosol] + H+ [cytosol] | several | 3.6.3.-, 3.6.3.4, 3.A.3.-.- | peg_1194 | -

Genes: GAP, peg_700, peg_1194, peg_739, peg_1181, peg_1187, peg_1190, peg_1182, UNIVERSAL, peg_967, peg_572, peg_132, peg_133, peg_1043, peg_952, peg_140, peg_415, peg_1408, peg_1214, peg_1289, peg_1292, peg_137, peg_1291, peg_1290, peg_45, peg_488, peg_1123, peg_955